One subsystem of 504 (emmaatlls/git_repository_emma), a genome-scale metabolic model of an organism or community that the file does not name: 11 reactions and 16 genes.
The model file names no subsystems; reactions are grouped by the subsystem or pathway that their identifiers have in BiGG, VMH, KEGG or MetaCyc, so a group may be only a fragment of its pathway.

- 3-Methylbut-2-enoyl-CoA + ATP + Bicarbonate -> 3-Methylglutaconyl-CoA + ADP + H+ + Phosphate in the cytosol. Methylcrotonoyl-CoA carboxylase (EC 6.4.1.4), encoded by (BJFLDI_02417 and BJFLDI_02423) or (BJFLDI_02417 and BJFLDI_03516). KEGG R04138; MetaNetX MNXR101411.
- 3-Methylglutaconyl-CoA + H2O <-> Hydroxymethylglutaryl CoA in the cytosol. Methylglutaconyl-CoA hydratase (EC 4.2.1.18), encoded by BJFLDI_02418. MetaNetX MNXR101513.
- 4-Methyl-2-oxopentanoate + CoA + NAD+ <-> CO2 + Isovaleryl-CoA + NADH in the cytosol. 2-oxoisovalerate dehydrogenase (acylating; 4-methyl-2-oxopentaoate) (EC 1.2.1.25), encoded by BJFLDI_05620 and BJFLDI_05621 and BJFLDI_05622 and BJFLDI_05623. Rhea 25177, 25178; KEGG R01651; MetaNetX MNXR102172.
- 3-Methyl-2-oxobutanoate + CoA + NAD+ -> CO2 + Isobutyryl-CoA + NADH in the cytosol. 2-oxoisovalerate dehydrogenase (acylating; 3-methyl-2-oxobutanoate) (EC 1.2.1.25), encoded by BJFLDI_05620 and BJFLDI_05621 and BJFLDI_05622 and BJFLDI_05623. Rhea 13997, 13998; KEGG R01210; MetaNetX MNXR102173.
- FAD + Isobutyryl-CoA <-> 2-Methylprop-2-enoyl-CoA + FADH2 in the cytosol. R02661, encoded by BJFLDI_03520.
- 2-Methylprop-2-enoyl-CoA + H2O -> (S)-3-Hydroxyisobutyryl-CoA in the cytosol. 3-hydroxyacyl-CoA dehydratase (3-hydroxyisobutyryl-CoA) (mitochondria) (EC 4.2.1.17), encoded by BJFLDI_02418 or BJFLDI_03092 or BJFLDI_03318. Rhea 31175, 31176; KEGG R04224; MetaNetX MNXR138263.
- (S)-3-Methyl-2-oxopentanoate + CoA + NAD+ -> 2-Methylbutanoyl-CoA + CO2 + NADH in the cytosol. 2-oxoisovalerate dehydrogenase (acylating; 3-methyl-2-oxopentanoate) (EC 1.2.1.25), encoded by BJFLDI_05620 and BJFLDI_05621 and BJFLDI_05622 and BJFLDI_05623. Rhea 30907, 30908; MetaNetX MNXR102174.
- 2-Methylbutanoyl-CoA + FAD -> Trans-2-Methylbut-2-enoyl-CoA + FADH2 in the cytosol. 2-oxoisovalerate dehydrogenase (acylating; 3-methyl-2-oxopentanoate) (EC 1.3.99.3), encoded by BJFLDI_03520. Rhea 43780, 43781; MetaNetX MNXR95306.
- Trans-2-Methylbut-2-enoyl-CoA + H2O -> (S)-3-Hydroxy-2-methylbutyryl-CoA in the cytosol. 2 Methylprop 2 enoyl CoA  2 Methylbut 2 enoyl CoA (EC 4.2.1.17), encoded by BJFLDI_02418 or BJFLDI_03092 or BJFLDI_03318. Rhea 31119, 31120; KEGG R04204; MetaNetX MNXR97894.
- (S)-3-Hydroxy-2-methylbutyryl-CoA + NAD+ <-> 2-Methyl-3-acetoacetyl-CoA + H+ + NADH in the cytosol. 3 hydroxyacyl CoA dehydrogenase  2 Methylacetoacetyl CoA (EC 1.1.1.178, 1.1.1.35), encoded by BJFLDI_02652 or BJFLDI_03089 or BJFLDI_04228. Rhea 13281, 13282; KEGG R04203; MetaNetX MNXR100550.
- 2-Methyl-3-acetoacetyl-CoA + CoA -> Acetyl-CoA + Propanoyl-CoA in the cytosol. 2-Methylacetyl-CoA thiolase (EC 2.3.1.16, 2.3.1.9), encoded by BJFLDI_03091 or BJFLDI_03740. Rhea 30719, 30720; KEGG R00927; MetaNetX MNXR95195.

Subsystem: Valine, leucine and isoleucine degradation